Cardiolipin Biosynthesis CL(i-12:0/13:0/21:0/25:0) (SMP0228028)

Organism: Homo sapiens
Category: Metabolite Pathway / Metabolic

Summary:
Cardiolipin (CL) is an important component of the inner mitochondrial membrane where it constitutes about 20% of the total lipid composition. It is essential for the optimal function of numerous enzymes that are involved in mitochondrial energy metabolism (Wikipedia). Cardiolipin biosynthesis occurs mainly in the mitochondria, but there also exists an alternative synthesis route for CDP-diacylglycerol that takes place in the endoplasmic reticulum. This second route may supplement this pathway. All membrane-localized enzymes are coloured dark green in the image. First, dihydroxyacetone phosphate (or glycerone phosphate) from glycolysis is used by the cytosolic enzyme glycerol-3-phosphate dehydrogenase [NAD(+)] to synthesize sn-glycerol 3-phosphate. Second, the mitochondrial outer membrane enzyme glycerol-3-phosphate acyltransferase esterifies an acyl-group to the sn-1 position of sn-glycerol 3-phosphate to form 1-acyl-sn-glycerol 3-phosphate (lysophosphatidic acid or LPA). Third, the enzyme 1-acyl-sn-glycerol-3-phosphate acyltransferase converts LPA into phosphatidic acid (PA or 1,2-diacyl-sn-glycerol 3-phosphate) by esterifying an acyl-group to the sn-2 position of the glycerol backbone. PA is then transferred to the inner mitochondrial membrane to continue cardiolipin synthesis. Fourth, magnesium-dependent phosphatidate cytidylyltransferase catalyzes the conversion of PA into CDP-diacylglycerol. Fifth, CDP-diacylglycerol--glycerol-3-phosphate 3-phosphatidyltransferase synthesizes phosphatidylglycerophosphate (PGP). Sixth, phosphatidylglycerophosphatase and protein-tyrosine phosphatase dephosphorylates PGP to form phosphatidylglycerol (PG). Last, cardiolipin synthase catalyzes the synthesis of cardiolipin by transferring a phosphatidyl group from a second CDP-diacylglycerol to PG. It requires a divalent metal cation cofactor.

Reactions among these elements:
1. Dihydroxyacetone phosphate + NADH => Glycerol 3-phosphate + NAD; catalysed by Glycerol-3-phosphate dehydrogenase [NAD(+)], cytoplasmic (GPD1)
2. Isododecanoyl-CoA + Glycerol 3-phosphate => Coenzyme A + LysoPA(i-12:0/0:0); catalysed by Glycerol-3-phosphate acyltransferase (GPAM)

Proteins:
Glycerol-3-phosphate dehydrogenase [NAD(+)], cytoplasmic (GPD1, P21695); 1-Acyl-sn-glycerol-3-phosphate acyltransferase epsilon (AGPAT5, Q9NUQ2); Phosphatidate cytidylyltransferase 2 (CDS2, O95674); CDP-diacylglycerol--glycerol-3-phosphate 3-phosphatidyltransferase, mitochondrial (PGS1, Q32NB8); Phosphatidylglycerophosphatase and protein-tyrosine phosphatase 1 (PTPMT1, Q8WUK0); Cardiolipin synthase (CRLS1, Q9UJA2); Glycerol-3-phosphate acyltransferase

Genes in the diagram:
GPAM

Metabolites:
Coenzyme A; Cytidine monophosphate; Cytidine triphosphate; Dihydroxyacetone phosphate; Glycerol 3-phosphate; Hydrogen Ion; Isododecanoyl-CoA; LysoPA(i-12:0/0:0); NAD; NADH; PG(16:0/16:0); Phosphate; Pyrophosphate; Tridecanoyl-CoA; Water

References:
PMID 16678169, PMID 21173190, PMID 22409430, PMID 18238778, PMID 24549054, PMID 7772607, PMID 14702039, PMID 17974005